Urea cycle in Kluyvera ascorbata ATCC 33433
Subsystem of AGORA 1.03 Kluyvera ascorbata ATCC 33433, a genome-scale metabolic model of Kluyvera ascorbata ATCC 33433. It holds 7 reactions and 10 genes.

1. N-acetylglutamate synthase (ACGS), EC 2.3.1.1
   Acetyl-CoA + L-glutamate(1-) → N-acetyl-L-glutamate(2-) + Coenzyme A + proton  (cytosol)
   Genes: g.241367.CDS.3894

2. Acetylornithine deacetylase, reversible (ACODAr)
   N(2)-acetyl-L-ornithine + Water ⇌ acetate + Ornithine  (cytosol)
   Genes: (g.241367.CDS.3878 or g.241367.CDS.2718) or g.241367.CDS.2214

3. ornithine carbamoyltransferase (OCBT), EC 2.1.3.3
   Carbamoyl phosphate + Ornithine ⇌ L-citrulline + proton + hydrogenphosphate  (cytosol)
   Genes: g.241367.CDS.1608

4. Ornithine Decarboxylase (ORNDC), EC 4.1.1.17
   proton + Ornithine → carbon dioxide + Putrescine  (cytosol)
   Genes: (g.241367.CDS.1525 or g.241367.CDS.449) or g.241367.CDS.2640

5. N-acetyl-g-glutamyl-phosphate reductase (AGPR), EC 1.2.1.38
   2-acetamido-5-oxopentanoate + Nicotinamide adenine dinucleotide phosphate + hydrogenphosphate ⇌ N-acetyl-L-gamma-glutamyl phosphate(3-) + proton + Nicotinamide adenine dinucleotide phosphate - reduced  (cytosol)
   Genes: g.241367.CDS.3553

6. Arginase (ARGN), EC 3.5.3.1
   L-argininium(1+) + Water → Ornithine + Urea  (cytosol)
   Genes: g.241367.CDS.3380

7. L-Glutamate 5-Semialdehyde Dehydratase (Spontaneous) (G5SADs)
   L-Glutamate 5-semialdehyde → 1-Pyrroline-5-carboxylate + Water + proton  (cytosol)
   Genes: unknown gene

Genes: g.241367.CDS.3894, g.241367.CDS.3878, g.241367.CDS.2718, g.241367.CDS.2214, g.241367.CDS.3553, g.241367.CDS.3380, g.241367.CDS.1608, g.241367.CDS.1525, g.241367.CDS.449, g.241367.CDS.2640